Path2Models BMID000000141510: Fatty acid elongation
Organism: Yersinia pestis (strain Pestoides F)
25 reactions and 10 genes.
The model assigns no subsystems; reactions are grouped by the KEGG pathway of their KEGG reaction, so a group may be only a fragment of its pathway. Arrows are two-way because the pipeline did not curate directions.

1. butanoyl-CoA:acetyl-CoA C-butanoyltransferase (MNXR343_i), EC 2.3.1.155, 2.3.1.16, 2.3.1.9
   CoA + 3-oxohexanoyl-CoA <-> acetyl-CoA(4-) + butanoyl-CoA  (intracellular)
   Genes: YPDSF_2014 or YPDSF_3387

2. Hexanoyl-CoA:acetyl-CoA C-acyltransferase (MNXR344_i), EC 2.3.1.155, 2.3.1.16, 2.3.1.9
   CoA + 3-oxooctanoyl-CoA <-> acetyl-CoA(4-) + hexanoyl-CoA  (intracellular)
   Genes: YPDSF_2014 or YPDSF_3387

3. Octanoyl-CoA:acetyl-CoA C-acyltransferase (MNXR345_i), EC 2.3.1.155, 2.3.1.16, 2.3.1.9
   CoA + 3-oxodecanoyl-CoA <-> acetyl-CoA(4-) + octanoyl-CoA(4-)  (intracellular)
   Genes: YPDSF_2014 or YPDSF_3387

4. Decanoyl-CoA:acetyl-CoA C-acyltransferase (MNXR346_i), EC 2.3.1.155, 2.3.1.16, 2.3.1.9
   CoA + 3-oxolauroyl-CoA <-> acetyl-CoA(4-) + decanoyl-CoA  (intracellular)
   Genes: YPDSF_2014 or YPDSF_3387

5. Lauroyl-CoA:acetyl-CoA C-acyltransferase (MNXR347_i), EC 2.3.1.155, 2.3.1.16, 2.3.1.9
   CoA + 3-oxotetradecanoyl-CoA <-> acetyl-CoA(4-) + lauroyl-CoA(4-)  (intracellular)
   Genes: YPDSF_2014 or YPDSF_3387

6. myristoyl-CoA:acetylCoA C-myristoyltransferase (MNXR348_i), EC 2.3.1.155, 2.3.1.16, 2.3.1.9
   CoA + 3-oxopalmitoyl-CoA(4-) <-> acetyl-CoA(4-) + myristoyl-CoA(4-)  (intracellular)
   Genes: YPDSF_2014 or YPDSF_3387

7. trans-Tetradec-2-enoyl-CoA reductase (MNXR15513_i), EC 1.3.1.38, 1.3.1.8
   H(+) + NADPH + trans-tetradec-2-enoyl-CoA <-> myristoyl-CoA(4-) + NADP(+)  (intracellular)
   Genes: YPDSF_2872

8. hexadecanoyl-CoA:NADP+ trans-2-oxidoreductase (MNXR14765_i), EC 1.3.1.38, 1.3.1.8
   H(+) + (E)-hexadec-2-enoyl-CoA + NADPH <-> NADP(+) + palmitoyl-CoA  (intracellular)
   Genes: YPDSF_2872

9. trans-Dodec-2-enoyl-CoA reductase (MNXR15466_i), EC 1.3.1.38, 1.3.1.8
   H(+) + NADPH + trans-dodec-2-enoyl-CoA(4-) <-> lauroyl-CoA(4-) + NADP(+)  (intracellular)
   Genes: YPDSF_2872

10. trans-Dec-2-enoyl-CoA reductase (MNXR15771_i), EC 1.3.1.38, 1.3.1.8
   H(+) + trans-dec-2-enoyl-CoA + NADPH <-> decanoyl-CoA + NADP(+)  (intracellular)
   Genes: YPDSF_2872

11. trans-Oct-2-enoyl-CoA reductase (MNXR11079_i), EC 1.3.1.38, 1.3.1.8
   H(+) + NADPH + trans-oct-2-enoyl-CoA <-> octanoyl-CoA(4-) + NADP(+)  (intracellular)
   Genes: YPDSF_2872

12. trans-Hex-2-enoyl-CoA reductase (MNXR11078_i), EC 1.3.1.38, 1.3.1.8
   H(+) + NADPH + trans-hex-2-enoyl-CoA <-> NADP(+) + hexanoyl-CoA  (intracellular)
   Genes: YPDSF_2872

13. Palmitoyl-CoA hydrolase (MNXR1988_i), EC 3.1.2.2, 3.1.2.22
   H2O + palmitoyl-CoA <-> H(+) + palmitate + CoA  (intracellular)
   Genes: YPDSF_0939 or YPDSF_2776 or YPDSF_2718 or YPDSF_1047 or YPDSF_3104

14. (S)-hydroxyhexanoyl-CoA:NAD+ oxidoreductase (MNXR2901_i), EC 1.1.1.211, 1.1.1.35
   H(+) + NADH(2-) + 3-oxohexanoyl-CoA <-> (S)-3-hydroxyhexanoyl-CoA + NAD(+)  (intracellular)
   Genes: YPDSF_2013 or YPDSF_3386

15. (S)-Hydroxyhexanoyl-CoA hydro-lyase (MNXR1866_i), EC 4.2.1.-, 4.2.1.17, 4.2.1.74
   H2O + trans-hex-2-enoyl-CoA <-> (S)-3-hydroxyhexanoyl-CoA  (intracellular)
   Genes: YPDSF_2013 or YPDSF_3386

16. (S)-hydroxyoctanoyl-CoA:NAD+ oxidoreductase (MNXR2902_i), EC 1.1.1.211, 1.1.1.35
   H(+) + NADH(2-) + 3-oxooctanoyl-CoA <-> (S)-3-hydroxyoctanoyl-CoA + NAD(+)  (intracellular)
   Genes: YPDSF_2013 or YPDSF_3386

17. (S)-Hydroxyoctanoyl-CoA hydro-lyase (MNXR1867_i), EC 4.2.1.17, 4.2.1.74
   H2O + trans-oct-2-enoyl-CoA <-> (S)-3-hydroxyoctanoyl-CoA  (intracellular)
   Genes: YPDSF_2013 or YPDSF_3386

18. (S)-hydroxydecanoyl-CoA:NAD+ oxidoreductase (MNXR2903_i), EC 1.1.1.211, 1.1.1.35
   H(+) + NADH(2-) + 3-oxodecanoyl-CoA <-> (S)-3-hydroxydecanoyl-CoA + NAD(+)  (intracellular)
   Genes: YPDSF_2013 or YPDSF_3386

19. (S)-Hydroxydecanoyl-CoA hydro-lyase (MNXR1868_i), EC 4.2.1.17, 4.2.1.74
   H2O + trans-dec-2-enoyl-CoA <-> (S)-3-hydroxydecanoyl-CoA  (intracellular)
   Genes: YPDSF_2013 or YPDSF_3386

20. (S)-3-hydroxydodecanoyl-CoA:NAD+ oxidoreductase (MNXR2904_i), EC 1.1.1.211, 1.1.1.35
   H(+) + NADH(2-) + 3-oxolauroyl-CoA <-> (S)-3-hydroxylauroyl-CoA + NAD(+)  (intracellular)
   Genes: YPDSF_2013 or YPDSF_3386

21. (S)-3-Hydroxydodecanoyl-CoA hydro-lyase (MNXR1869_i), EC 4.2.1.17, 4.2.1.74
   H2O + trans-dodec-2-enoyl-CoA(4-) <-> (S)-3-hydroxylauroyl-CoA  (intracellular)
   Genes: YPDSF_2013 or YPDSF_3386

22. (S)-3-Hydroxytetradecanoyl-CoA:NAD+ oxidoreductase (MNXR2905_i), EC 1.1.1.211, 1.1.1.35
   H(+) + NADH(2-) + 3-oxotetradecanoyl-CoA <-> (S)-3-hydroxytetradecanoyl-CoA + NAD(+)  (intracellular)
   Genes: YPDSF_2013 or YPDSF_3386

23. (S)-3-Hydroxytetradecanoyl-CoA hydro-lyase (MNXR1870_i), EC 4.2.1.17, 4.2.1.74
   H2O + trans-tetradec-2-enoyl-CoA <-> (S)-3-hydroxytetradecanoyl-CoA  (intracellular)
   Genes: YPDSF_2013 or YPDSF_3386

24. (S)-3-Hydroxyhexadecanoyl-CoA:NAD+ oxidoreductase (MNXR2906_i), EC 1.1.1.211, 1.1.1.35
   H(+) + NADH(2-) + 3-oxopalmitoyl-CoA(4-) <-> NAD(+) + (S)-3-hydroxypalmitoyl-CoA  (intracellular)
   Genes: YPDSF_2013 or YPDSF_3386

25. (S)-3-Hydroxyhexadecanoyl-CoA hydro-lyase (MNXR1871_i), EC 4.2.1.17, 4.2.1.74
   H2O + (E)-hexadec-2-enoyl-CoA <-> (S)-3-hydroxypalmitoyl-CoA  (intracellular)
   Genes: YPDSF_2013 or YPDSF_3386